One subsystem of Lactobacillus reuteri strain 114h (Tjmoutinho/Lactobacillus), a genome-scale metabolic model of Limosilactobacillus reuteri: 3 reactions and 2 genes.
The model file names no subsystems; reactions are grouped by the subsystem or pathway that their identifiers have in BiGG, VMH, KEGG or MetaCyc, so a group may be only a fragment of its pathway.

1. (R,R)-Butane-2,3-diol:NAD+ oxidoreductase, EC 1.1.1.4
   NAD + BDOH ⇌ NADH + H+ + ACTN  (cytosol)
   Genes: 1598_._325_._peg_._1407

2. (R)-Acetoin racemase, EC 5.1.2.4
   ACTN ⇌ (S)-Acetoin  (cytosol)
   Genes: 1598_._325_._peg_._1078

3. Acetoin:NAD+ oxidoreductase, EC 1.1.1.-, 1.1.1.304, 1.1.1.5
   NAD + ACTN ⇌ NADH + H+ + DTYL  (cytosol)
   Genes: 1598_._325_._peg_._1407

Subsystem: Butanoate metabolism